mitoMAP (james-os/Metabolic-pipeline): Exchange and demand reactions
Organism: Mus musculus
71 reactions.

Boundary reactions, external, both ways: 2-Hydroxybutanoic acid; Acetate; Acetoacetate; 2-Oxoglutarate; beta-Alanine; L-Alanine; L-Arginine; N-(L-Arginino)succinate; L-Asparagine; L-Aspartate; (R)-3-Hydroxybutanoate; Bilirubin; Biomass; Butanoic acid; Choline; Citrate; L-Citrulline; CO; CO2; Creatine; Cyanide ion; L-Cysteine; Ethanol; Fe2; Formate; Fumarate; D-Glucose; L-Glutamine; L-Glutamate; Glycine; Glycerol; H; H2O; Hydrogen sulfide; HCO3-; Hexadecanoic acid; L-Histidine; Isocitrate; L-Isoleucine; (S)-Lactate; L-Leucine; L-Lysine; (S)-Malate; 3-Mercaptolactate; L-Methionine; NAD; NADH; Ammonia; Nitric oxide; Oxygen; Oxaloacetate; Phosphatidylcholine; Phosphocreatine; Phosphatidylethanolamine; L-Phenylalanine; Orthophosphate; Propanoate; L-Proline; Phosphatidylserine; L-Serine; Sulfite; Succinate; Thiocyanate; L-Threonine; L-Tryptophan; Thiosulfate; L-Tyrosine; Urea; L-Valine; Folate.

Boundary reactions, cytosol, leaves the system: Orotate.